Lysine biosynthesis in Nitrosococcus watsonii C-113
Subsystem of KBase model GCF_000143085.1, a genome-scale metabolic model of Nitrosococcus watsonii C-113. It holds 8 reactions and 6 genes.
The model file names no subsystems; reactions are grouped by the subsystem or pathway that their identifiers have in BiGG, VMH, KEGG or MetaCyc, so a group may be only a fragment of its pathway.

1. rxn03012, EC 3.5.99.-
   L-2-Amino-6-oxopimelate → H2O + H+ + tetrahydrodipicolinate  (cytosol)

2. Succinyl-CoA:2,3,4,5-tetrahydropyridine-2,6-dicarboxylate N-succinyltransferase, EC 2.3.1.117
   CoA + N-Succinyl-L-2-amino-6-oxopimelate → H2O + Succinyl-CoA + tetrahydrodipicolinate  (cytosol)
   Genes: NWAT_RS04745

3. N-Succinyl-LL-2,6-diaminoheptanedioate amidohydrolase, EC 3.5.1.18
   H2O + N-Succinyl-L-2,6-diaminopimelate ⇌ Succinate + LL-2,6-Diaminopimelate  (cytosol)
   Genes: NWAT_RS04740

4. LL-2,6-Diaminoheptanedioate 2-epimerase, EC 5.1.1.7
   LL-2,6-Diaminopimelate ⇌ meso-2,6-Diaminopimelate  (cytosol)
   Genes: NWAT_RS02025

5. UDP-N-acetylmuramoyl-L-alanyl-D-glutamate:(L)-meso-2,6-diaminoheptanedioate gamma-ligase (ADP-forming), EC 6.3.2.13
   ATP + meso-2,6-Diaminopimelate + UDP-N-acetylmuramoyl-L-alanyl-D-glutamate → ADP + Phosphate + H+ + UDP-N-acetylmuramoyl-L-alanyl-D-gamma-glutamyl-meso-2-6-diaminopimelate  (cytosol)
   Genes: NWAT_RS01080

6. UDP-N-acetylmuramoyl-L-alanyl-D-glutamyl-meso-2,6-diaminoheptanedioate:D-alanyl-D-alanine ligase(ADP-forming), EC 6.3.2.10, 6.3.2.15
   ATP + Ala-Ala + UDP-N-acetylmuramoyl-L-alanyl-D-gamma-glutamyl-meso-2-6-diaminopimelate → ADP + Phosphate + H+ + UDP-N-acetylmuramoyl-L-alanyl-D-glutamyl-6-carboxy-L-lysyl-D-alanyl- D-alanine  (cytosol)

7. meso-2,6-diaminoheptanedioate carboxy-lyase (L-lysine-forming), EC 4.1.1.20
   H+ + meso-2,6-Diaminopimelate → CO2 + L-Lysine  (cytosol)
   Genes: NWAT_RS08590 and NWAT_RS02015

8. 2,3,4,5-Tetrahydrodipicolinate:NADP+ oxidoreductase, EC 1.3.1.26
   NADPH + H+ + Dihydrodipicolinate → NADP + tetrahydrodipicolinate  (cytosol)